Gut microbiome atlas model msp_0151: Glycolysis / Gluconeogenesis
Organism: Butyricimonas synergistica 2 (metagenomic species pangenome msp_0151)
17 reactions.
The model file names no subsystems; reactions are grouped by the subsystem or pathway that their identifiers have in BiGG, VMH, KEGG or MetaCyc, so a group may be only a fragment of its pathway.

- ATP + Oxaloacetate + H+ -> ADP + CO2 + Phosphoenolpyruvate in the cytosol. ATP:oxaloacetate carboxy-lyase (transphosphorylating) (EC 4.1.1.49), no gene assigned.
- ADP + Phosphoenolpyruvate -> ATP + Pyruvate in the cytosol. ATP:pyruvate O2-phosphotransferase (EC 2.7.1.40), no gene assigned.
- Pyruvate + TPP + H+ -> CO2 + 2-Hydroxyethyl-ThPP in the cytosol. pyruvate:thiamin diphosphate acetaldehydetransferase (EC 1.2.4.1, 2.2.1.6, 4.1.1.1), no gene assigned.
- CoA + Pyruvate + 2 Oxidizedferredoxin -> CO2 + Acetyl-CoA + 2 H+ + 2 Reducedferredoxin in the cytosol. pyruvate:ferredoxin 2-oxidoreductase (CoA-acetylating) (EC 1.2.7.1), no gene assigned.
- 2-Phospho-D-glycerate <-> H2O + Phosphoenolpyruvate in the cytosol. 2-Phospho-D-glycerate hydro-lyase (EC 4.2.1.11), no gene assigned.
- NADP + Ethanol <-> NADPH + H+ + Acetaldehyde in the cytosol. Ethanol:NADP+ oxidoreductase (EC 1.1.1.2, 1.1.1.71), no gene assigned.
- H2O + NAD + Acetaldehyde -> NADH + Acetate + 2 H+ in the cytosol. Acetaldehyde:NAD+ oxidoreductase (EC 1.2.1.3, 1.2.1.5), no gene assigned.
- NAD + Ethanol <-> NADH + H+ + Acetaldehyde in the cytosol. Ethanol:NAD+ oxidoreductase (EC 1.1.1.1, 1.1.1.71), no gene assigned.
- Glucose-1-phosphate <-> D-glucose-6-phosphate in the cytosol. alpha-D-Glucose 1-phosphate 1,6-phosphomutase (EC 5.4.2.2, 5.4.2.5), no gene assigned.
- D-glucose-6-phosphate <-> beta-D-Glucose 6-phosphate in the cytosol. alpha-D-Glucose 6-phosphate ketol-isomerase (EC 5.1.3.15, 5.3.1.9), no gene assigned.
- beta-D-Glucose 6-phosphate <-> D-fructose-6-phosphate in the cytosol. beta-D-Glucose 6-phosphate ketol-isomerase (EC 5.3.1.9), no gene assigned.
- Glyceraldehyde3-phosphate <-> Glycerone-phosphate in the cytosol. D-Glyceraldehyde-3-phosphate ketol-isomerase (EC 5.3.1.1), no gene assigned.
- NAD + Phosphate + Glyceraldehyde3-phosphate <-> NADH + 1,3-Bisphospho-D-glycerate in the cytosol. D-Glyceraldehyde-3-phosphate:NAD+ oxidoreductase(phosphorylating) (EC 1.2.1.12, 1.2.1.13, 1.2.1.59), no gene assigned.
- ADP + 1,3-Bisphospho-D-glycerate -> ATP + H+ + 3-Phosphoglycerate in the cytosol. ATP:3-phospho-D-glycerate 1-phosphotransferase (EC 2.7.2.3), no gene assigned.
- 2-Phospho-D-glycerate <-> 3-Phosphoglycerate in the cytosol. 2-Phospho-D-glycerate 2,3-phosphomutase (EC 5.4.2.1, 5.4.2.4), no gene assigned.
- D-Glucose <-> beta-D-Glucose in the cytosol. alpha-D-Glucose 1-epimerase (EC 5.1.3.3), no gene assigned.
- ATP + beta-D-Glucose -> ADP + beta-D-Glucose 6-phosphate in the cytosol. ATP:D-glucose 6-phosphotransferase (EC 2.7.1.1, 2.7.1.2), no gene assigned.